Starch and sucrose metabolism in Saccharomyces cerevisiae S288C
Subsystem of The Consensus Genome-Scale Metabolic Model of Yeast (hongzhonglu/digital_cell_course), a genome-scale metabolic model of Saccharomyces cerevisiae S288C. It holds 10 reactions and 23 genes.

reaction | equation | compartment | EC | gene rule | PMID
1,3-beta-glucan synthase | UDP-D-glucose [cytoplasm] → (1->3)-beta-D-glucan [cell envelope] + H+ [cytoplasm] + UDP [cytoplasm] | several | 2.4.1.34 | (RHO1 [YPR165W] and FKS1 [YLR342W]) or (RHO1 [YPR165W] and GSC2 [YGR032W]) or (RHO1 [YPR165W] and FKS3 [YMR306W]) | 7649185
1,6-beta-glucan synthase | UDP-D-glucose [cytoplasm] → (1->6)-beta-D-glucan [cell envelope] + H+ [cytoplasm] + UDP [cytoplasm] | several | - | SKN1 [YGR143W] or KRE6 [YPR159W] | 8321211
alpha,alpha-trehalase | H2O + trehalose → 2 D-glucose | vacuole | 3.2.1.28 | ATH1 [YPR026W] or NTH2 [YBR001C] | -
alpha,alpha-trehalose-phosphate synthase (UDP-forming) | D-glucose 6-phosphate + UDP-D-glucose → alpha,alpha-trehalose 6-phosphate + H+ + UDP | cytoplasm | 2.4.1.15, 3.1.3.12 | (TPS1 [YBR126C] and TPS2 [YDR074W] and TSL1 [YML100W]) or (TPS1 [YBR126C] and TPS2 [YDR074W] and TPS3 [YMR261C]) | 21623372
trehalose-phosphatase | alpha,alpha-trehalose 6-phosphate + H2O → phosphate + trehalose | cytoplasm | 2.4.1.15, 3.1.3.12 | (TPS1 [YBR126C] and TPS2 [YDR074W] and TSL1 [YML100W]) or (TPS1 [YBR126C] and TPS2 [YDR074W] and TPS3 [YMR261C]) | 21623372
alpha,alpha-trehalase | H2O + trehalose → 2 D-glucose | cytoplasm | 3.2.1.28 | NTH1 [YDR001C] | 8764988
exo-1,3-beta-glucan glucohydrase | (1->3)-beta-D-glucan + H2O → D-glucose | extracellular | 3.2.1.58, 3.2.1.6 | EXG2 [YDR261C] or BGL2 [YGR282C] or EXG1 [YLR300W] or DSE4 [YNR067C] or SPR1 [YOR190W] | 8458852
glycogen (starch) synthase | UDP-D-glucose → glycogen + H+ + UDP | cytoplasm | 2.4.1.11, 2.4.1.186 | (GSY1 [YFR015C] and GLG2 [YJL137C]) or (GSY1 [YFR015C] and GLG1 [YKR058W]) or (GLG2 [YJL137C] and GSY2 [YLR258W]) or (GLG1 [YKR058W] and GSY2 [YLR258W]) | 8900126
sucrose hydrolyzing enzyme | H2O + sucrose → D-fructose + D-glucose | extracellular | 3.2.1.26 | SUC2 [YIL162W] | -
alpha-glucosidase | H2O + 6-O-alpha-D-glucopyranosyl-D-fructofuranose → D-fructose + D-glucose | cytoplasm | 3.2.1.20 | - | -